4 hydroxyphenylacetate catabolism in Escherichia coli O104 H4 str 2011C 3493
Subsystem of EMBL GEMs Escherichia coli O104 H4 str 2011C 3493, a genome-scale metabolic model of Escherichia coli O104 H4 str 2011C 3493. It holds 8 reactions and 8 genes.
The model file names no subsystems; reactions are grouped by the subsystem or pathway that their identifiers have in BiGG, VMH, KEGG or MetaCyc, so a group may be only a fragment of its pathway.

- FADH2 + O2 + 4-Hydroxyphenylacetate → FAD + H2O + 3-4-Dihydroxyphenylacetate in the cytosol. 4 hydroxyphenylacetate 3 monooxygenase FADH2 (EC 1.14.14.9), encoded by YP_006778491.1.
- O2 + 3-4-Dihydroxyphenylacetate → H+ + 2-Hydroxy-5-carboxymethylmuconate-Semialdehyde in the cytosol. 3 4 dihydroxyphenylacetate 2 3 dioxygenase (EC 1.13.11.15), encoded by YP_006778497.1.
- H2O + NAD+ + 2-Hydroxy-5-carboxymethylmuconate-Semialdehyde → 2 H+ + NADH + 5-Carboxymethyl-2-hydroxymuconate in the cytosol. 4 carboxy 2 hydroxymuconate 6 semialdehyde dehydrogenase (EC 1.2.1.60), encoded by YP_006778498.1.
- 5-Carboxymethyl-2-hydroxymuconate → 5-Carboxy-2-oxohept-3-enedioate in the cytosol. 5 carboxymethyl 2 hydroxymuconate delta isomerase (EC 5.3.3.10), encoded by YP_006778496.1.
- H+ + 5-Carboxy-2-oxohept-3-enedioate → CO2 + 2-Hydroxyhepta-2-4-dienedioate in the cytosol. 5 carboxy 2 oxohept 3 enedioate decarboxylation, encoded by YP_006779633.1.
- H2O + 2-Hydroxyhepta-2-4-dienedioate → 4-Hydroxy-2-ketopimelate in the cytosol. 2hh24dd hydratase, encoded by YP_006778495.1.
- 4-Hydroxy-2-ketopimelate → Pyruvate + Succinic semialdehyde in the cytosol. 4h2kpi Lyase (EC 4.1.2.52), encoded by YP_006778494.1.
- H+ + NADH + O2 + 4-Hydroxyphenylacetate → H2O + NAD+ + 3-4-Dihydroxyphenylacetate in the cytosol. 4 hydroxyphenylacetate 3 monooxygenase nadh (EC 1.14.14.9), encoded by YP_006778490.1 or YP_006778491.1.